One subsystem of SRR9220127.asm1 (Gibbons-Lab/2021_microbiome_course_data), a genome-scale metabolic model of an organism or community that the file does not name: 6 reactions and 3 genes.
The model file names no subsystems; reactions are grouped by the subsystem or pathway that their identifiers have in BiGG, VMH, KEGG or MetaCyc, so a group may be only a fragment of its pathway.

- Arsenite [cytosol] + H+ [periplasm] -> Arsenite [periplasm] + H+ [cytosol]. Arsenite transporter via proton antiport  periplasm, encoded by k141_689_27.
- Cadmium [cytosol] + H+ [periplasm] -> Cadmium [extracellular space] + H+ [cytosol]. Cadmium  Cd2  transport out via proton antiport  cytosolexternal, encoded by k141_702_108.
- Cadmium [periplasm] + H+ [periplasm] -> Cadmium [extracellular space] + H+ [cytosol]. Cadmium  Cd2  transport out via proton antiport  periplasmexternal, encoded by k141_702_108.
- Copper [cytosol] + H+ [periplasm] + Potassium [periplasm] -> Copper [periplasm] + H+ [cytosol] + Potassium [cytosol]. Copper  Cu2  transport out via proton antiport  periplasm, encoded by k141_471_3.
- H+ [periplasm] + Zinc [cytosol] -> H+ [cytosol] + Zinc [extracellular space]. Zinc  Zn2  transport out via proton antiport  cytosolexternal, encoded by k141_702_108.
- H+ [periplasm] + Zinc [periplasm] -> H+ [cytosol] + Zinc [extracellular space]. Zinc  Zn2  transport out via proton antiport  periplasmexternal, encoded by k141_702_108.

Genes: k141_689_27, k141_702_108, k141_471_3

Subsystem: Heavy Metal Tolerance